One subsystem of Path2Models BMID000000141870, a genome-scale metabolic model of Bacillus cellulosilyticus (strain ATCC 21833 / DSM 2522 / FERM P-1141 / JCM 9156 / N-4): 96 reactions and 125 genes.
The model assigns no subsystems; reactions are grouped by the KEGG pathway of their KEGG reaction, so a group may be only a fragment of its pathway. Arrows are two-way because the pipeline did not curate directions.

1. ATP:pyruvate 2-O-phosphotransferase, EC 2.7.1.40
   pyruvate + ATP <=> H(+) + ADP + phosphoenolpyruvate  (intracellular)
   Genes: Bcell_3224 or Bcell_1871 or MetaCyc_GHTT_3312_MONOMER

2. GTP:pyruvate 2-O-phosphotransferase, EC 2.7.1.40
   H(+) + pyruvate + GTP <=> H(+) + GDP(2-) + phosphoenolpyruvate  (intracellular)
   Genes: Bcell_3224 or Bcell_1871

3. 2'-Deoxyguanosine 5'-diphosphate:oxidized-thioredoxin 2'-oxidoreductase, EC 1.17.4.1
   thioredoxin + GDP(2-) <=> thioredoxin disulfide + H2O + dGDP  (intracellular)
   Genes: Bcell_1691 or Bcell_4190 or Bcell_4191 or MetaCyc_GHTT_4299_MONOMER or MetaCyc_GHTT_4300_MONOMER

4. ATP:dGMP phosphotransferase, EC 2.7.4.12, 2.7.4.8
   dGDP + ADP <=> ATP + dGMP(2-)  (intracellular)
   Genes: Bcell_2557

5. ATP:deoxyguanosine 5'-phosphotransferase, EC 2.7.1.113, 2.7.1.74
   H(+) + dGMP(2-) + ADP <=> ATP + 2'-deoxyguanosine  (intracellular)
   Genes: Bcell_1939 or Bcell_1938

6. Deoxyguanosine:orthophosphate ribosyltransferase, EC 2.4.2.1, 2.4.2.4
   guanine + 2-deoxy-alpha-D-ribose 1-phosphate(2-) <=> 2'-deoxyguanosine + phosphate  (intracellular)
   Genes: Bcell_1552 or Bcell_1789 or Bcell_1790 or MetaCyc_GHTT_1618_MONOMER

7. 2'-Deoxyguanosine 5'-monophosphate phosphohydrolase, EC 3.1.3.2, 3.1.3.31, 3.1.3.5, 3.1.3.6, 3.6.1.11
   H2O + dGMP(2-) <=> 2'-deoxyguanosine + phosphate  (intracellular)
   Genes: Bcell_1938

8. 2'-Deoxyguanosine 5'-triphosphate diphosphohydrolase, EC 3.5.4.25, 3.6.1.-, 3.6.1.19, 3.6.1.23, 3.6.1.55, 3.6.1.56
   H2O + dGTP(3-) <=> H(+) + diphosphate(3-) + dGMP(2-)  (intracellular)
   Genes: Bcell_3146

9. 5-phosphoribosylamine:diphosphate phospho-alpha-D-ribosyltransferase (glutamate-amidating), EC 2.4.2.14
   H2O + L-glutamine zwitterion + 5-phosphoribosyl diphosphate <=> diphosphate(3-) + 5-phosphonato-D-ribosylaminium(1-) + L-glutamate  (intracellular)
   Genes: Bcell_0420 or MetaCyc_GHTT_465_MONOMER

10. Xanthosine-5'-phosphate:L-glutamine amido-ligase (AMP-forming), EC 6.3.4.1, 6.3.5.2
   H2O + 5'-xanthylate(2-) + ATP + L-glutamine zwitterion <=> 2 H(+) + diphosphate(3-) + GMP(3-) + AMP + L-glutamate  (intracellular)
   Genes: Bcell_0403 or MetaCyc_GHTT_82_MONOMER or MetaCyc_GHTT_448_MONOMER

11. 5'-Phosphoribosylformylglycinamide:L-glutamine amido-ligase (ADP-forming), EC 6.3.5.3
   H2O + ATP + L-glutamine zwitterion + N(2)-formyl-N(1)-(5-phospho-D-ribosyl)glycinamide(2-) <=> H(+) + 2-(Formamido)-N1-(5-prime-phosphoribosyl)acetamidine + ADP + L-glutamate + phosphate  (intracellular)
   Genes: Bcell_0417 or Bcell_0418 or Bcell_0419 or MetaCyc_GHTT_462_MONOMER or MetaCyc_GHTT_463_MONOMER or MetaCyc_GHTT_464_MONOMER

12. 2-(Formamido)-N1-(5-phosphoribosyl)acetamidine cyclo-ligase (ADP-forming), EC 6.3.3.1
   H(+) + ATP + 2-(Formamido)-N1-(5-prime-phosphoribosyl)acetamidine <=> H(+) + 5-amino-1-(5-phosphonato-D-ribosyl)imidazol-3-ium + ADP + phosphate  (intracellular)
   Genes: Bcell_0421 or MetaCyc_GHTT_466_MONOMER

13. 5-amino-1-(5-phospho-D-ribosyl)imidazole:carbon-dioxide ligase (ADP-forming), EC 6.3.4.18
   2 H(+) + 5-carboxylatoamino-1-(5-O-phosphonato-D-ribosyl)imidazole(3-) + ADP + phosphate <=> ATP + 5-amino-1-(5-phosphonato-D-ribosyl)imidazol-3-ium + bicarbonate  (intracellular)
   Genes: Bcell_0414 or MetaCyc_GHTT_459_MONOMER

14. 1-(5-phospho-D-ribosyl)-5-amino-4-imidazolecarboxylate carboxy-lyase, EC 4.1.1.21
   2 H(+) + 5-amino-1-(5-phosphonato-D-ribosyl)imidazole-4-carboxylate <=> CO(2) + 5-amino-1-(5-phosphonato-D-ribosyl)imidazol-3-ium  (intracellular)
   Genes: MetaCyc_GHTT_458_MONOMER or MetaCyc_GHTT_459_MONOMER

15. allantoate amidinohydrolase (decarboxylating), EC 3.5.3.9
   2 H(+) + H2O + allantoate <=> CO(2) + NH4(+) + (S)-2-ureidoglycine  (intracellular)
   Genes: Bcell_3741

16. ATP:carbamate phosphotransferase, EC 2.7.2.2
   2 H(+) + carbamoyl phosphate(2-) + ADP <=> CO(2) + NH4(+) + ATP  (intracellular)

17. R04732, EC 4.1.1.-
   H(+) + CO(2) + 4-aminoimidazole <=> H(+) + 5-Amino-4-imidazole carboxylate  (intracellular)

18. R04857, EC 3.5.3.-
   H(+) + H(+) + H2O + 4-ureido-5-imidazole carboxylate <=> CO(2) + NH4(+) + 5-Amino-4-imidazole carboxylate  (intracellular)

19. Adenine aminohydrolase, EC 3.5.4.2
   H(+) + adenine + H2O <=> NH4(+) + hypoxanthine  (intracellular)
   Genes: Bcell_0427 or Bcell_2007 or MetaCyc_GHTT_472_MONOMER or MetaCyc_GHTT_2079_MONOMER

20. Deoxyinosine:orthophosphate ribosyltransferase, EC 2.4.2.1, 2.4.2.4
   hypoxanthine + 2-deoxy-alpha-D-ribose 1-phosphate(2-) <=> phosphate + 2'-deoxyinosine  (intracellular)
   Genes: Bcell_1552 or Bcell_1789 or Bcell_1790 or MetaCyc_GHTT_1618_MONOMER

21. Deoxyadenosine aminohydrolase, EC 3.5.4.17, 3.5.4.4
   H(+) + H2O + 2'-deoxyadenosine <=> NH4(+) + 2'-deoxyinosine  (intracellular)

22. inosine-5'-phosphate:NADP+ oxidoreductase (aminating), EC 1.6.6.8, 1.7.1.7
   2 H(+) + GMP(3-) + NADPH <=> IMP(2-) + NH4(+) + NADP(+)  (intracellular)
   Genes: Bcell_2802 or MetaCyc_GHTT_2888_MONOMER

23. IMP:L-aspartate ligase (GDP-forming), EC 6.3.4.4
   H(+) + IMP(2-) + L-aspartate(1-) + GTP <=> 2 H(+) + GDP(2-) + N(6)-(1,2-dicarboxylatoethyl)-AMP(4-) + phosphate  (intracellular)
   Genes: Bcell_4308 or MetaCyc_GHTT_4422_MONOMER

24. N6-(1,2-dicarboxyethyl)AMP AMP-lyase (fumarate-forming), EC 4.3.2.2
   AMP + fumarate(2-) <=> N(6)-(1,2-dicarboxylatoethyl)-AMP(4-)  (intracellular)
   Genes: Bcell_0415 or MetaCyc_GHTT_460_MONOMER

25. ATP:GMP phosphotransferase, EC 2.7.4.8
   H(+) + GMP(3-) + ATP <=> GDP(2-) + ADP  (intracellular)
   Genes: Bcell_2557 or MetaCyc_GHTT_3868_MONOMER or MetaCyc_GHTT_2641_MONOMER

26. polyribonucleotide:phosphate guanylyltransferase, EC 2.7.7.8
   A 3'-phosphopolynucleotide + phosphate <=> GDP(2-) + A 3'-phosphopolynucleotide  (intracellular)
   Genes: Bcell_2450

27. polyribonucleotide:phosphate adenylyltransferase, EC 2.7.7.8
   A 3'-phosphopolynucleotide + phosphate <=> A 3'-phosphopolynucleotide + ADP  (intracellular)
   Genes: Bcell_2450

28. ATP:polynucleotide adenylyltransferase, EC 2.7.7.19, 2.7.7.48, 2.7.7.6
   ATP + A 3'-phosphopolynucleotide <=> diphosphate(3-) + A 3'-phosphopolynucleotide  (intracellular)
   Genes: Bcell_0108 or Bcell_0109 or Bcell_0150 or Bcell_2556 or Bcell_4111

29. GTP:RNA guanylyltransferase (DNA-directed), EC 2.7.7.48, 2.7.7.6
   A 3'-phosphopolynucleotide + GTP <=> diphosphate(3-) + A 3'-phosphopolynucleotide  (intracellular)
   Genes: Bcell_0108 or Bcell_0109 or Bcell_0150 or Bcell_2556 or Bcell_4111

30. Deoxyadenosine 5'-triphosphate:DNA deoxynucleotidyltransferase (DNA-directed), EC 2.7.7.7
   diphosphate(3-) + DNA <=> dATP + DNA  (intracellular)
   Genes: Bcell_0002 or Bcell_0023 or Bcell_0032 or Bcell_1579 or Bcell_2014 or Bcell_2461 or Bcell_3214 or Bcell_3230

31. 2'-Deoxyadenosine 5'-triphosphate:oxydized-thioredoxin 2'-oxidoreductase, EC 1.17.4.2
   thioredoxin + ATP <=> thioredoxin disulfide + H2O + dATP  (intracellular)
   Genes: Bcell_4189

32. ATP:dADP phosphotransferase, EC 2.7.4.6
   ATP + dADP <=> dATP + ADP  (intracellular)
   Genes: Bcell_1871 or Bcell_3224 or MetaCyc_GHTT_1943_MONOMER

33. dATP:pyruvate 2-O-phosphotransferase, EC 2.7.1.40
   pyruvate + dATP <=> H(+) + dADP + phosphoenolpyruvate  (intracellular)
   Genes: Bcell_3224 or Bcell_1871

34. 2'-Deoxyadenosine 5'-diphosphate:oxidized-thioredoxin 2'-oxidoreductase, EC 1.17.4.1
   thioredoxin + ADP <=> thioredoxin disulfide + H2O + dADP  (intracellular)
   Genes: Bcell_1691 or Bcell_4190 or Bcell_4191 or MetaCyc_GHTT_4299_MONOMER

35. ATP:dAMP phosphotransferase, EC 2.7.4.11, 2.7.4.3
   dADP + ADP <=> ATP + dAMP  (intracellular)
   Genes: Bcell_0143

36. ATP:deoxyadenosine 5'-phosphotransferase, EC 2.7.1.74, 2.7.1.76
   H(+) + dAMP + ADP <=> ATP + 2'-deoxyadenosine  (intracellular)
   Genes: Bcell_1938

37. Deoxyadenosine:orthophosphate ribosyltransferase, EC 2.4.2.1, 2.4.2.4
   adenine + 2-deoxy-alpha-D-ribose 1-phosphate(2-) <=> 2'-deoxyadenosine + phosphate  (intracellular)
   Genes: Bcell_1552 or Bcell_1789 or Bcell_1790 or MetaCyc_GHTT_1618_MONOMER

38. 2'-Deoxyadenosine 5'-monophosphate phosphohydrolase, EC 3.1.3.5
   H2O + dAMP <=> 2'-deoxyadenosine + phosphate  (intracellular)
   Genes: Bcell_1938

39. 2'-Deoxyguanosine 5'-triphosphate:oxydized-thioredoxin 2'-oxidoreductase, EC 1.17.4.2
   thioredoxin + GTP <=> thioredoxin disulfide + H2O + dGTP(3-)  (intracellular)
   Genes: Bcell_4189

40. ATP:dGDP phosphotransferase, EC 2.7.4.6
   H(+) + ATP + dGDP <=> dGTP(3-) + ADP  (intracellular)
   Genes: Bcell_1871 or Bcell_3224 or MetaCyc_GHTT_1943_MONOMER

41. Deoxyguanosine 5'-triphosphate:DNA deoxynucleotidyltransferase (DNA-directed), EC 2.7.7.7
   diphosphate(3-) + DNA <=> dGTP(3-) + DNA  (intracellular)
   Genes: Bcell_0002 or Bcell_0023 or Bcell_0032 or Bcell_1579 or Bcell_2014 or Bcell_2461 or Bcell_3214 or Bcell_3230

42. dGTP:pyruvate 2-O-phosphotransferase, EC 2.7.1.40
   pyruvate + dGTP(3-) <=> H(+) + dGDP + phosphoenolpyruvate  (intracellular)
   Genes: Bcell_3224 or Bcell_1871

43. AMP:diphosphate phospho-D-ribosyltransferase, EC 2.4.2.7, 2.4.2.8
   adenine + 5-phosphoribosyl diphosphate <=> diphosphate(3-) + AMP  (intracellular)
   Genes: Bcell_1507 or MetaCyc_GHTT_1572_MONOMER

44. Xanthosine-5'-phosphate:ammonia ligase (AMP-forming), EC 6.3.4.1, 6.3.5.2
   2 H(+) + diphosphate(3-) + GMP(3-) + AMP <=> NH4(+) + 5'-xanthylate(2-) + ATP  (intracellular)
   Genes: Bcell_0403 or MetaCyc_GHTT_448_MONOMER

45. Adenosine aminohydrolase, EC 3.5.4.4
   H(+) + H2O + adenosine <=> NH4(+) + inosine  (intracellular)

46. inosine:phosphate alpha-D-ribosyltransferase, EC 2.4.2.1, 2.4.2.15, 2.4.2.44
   hypoxanthine + alpha-D-ribose 1-phosphate(2-) <=> inosine + phosphate  (intracellular)
   Genes: Bcell_1552 or Bcell_1789 or Bcell_1790 or MetaCyc_GHTT_1618_MONOMER

47. Guanine aminohydrolase, EC 3.5.4.3
   H(+) + H2O + guanine <=> NH4(+) + 9H-xanthine  (intracellular)
   Genes: MetaCyc_GHTT_1981_MONOMER

48. Xanthosine:orthophosphate ribosyltransferase, EC 2.4.2.-, 2.4.2.1
   9H-xanthine + alpha-D-ribose 1-phosphate(2-) <=> xanthosine + phosphate  (intracellular)
   Genes: Bcell_1552 or Bcell_1789 or Bcell_1790 or MetaCyc_GHTT_1618_MONOMER

49. Xanthosine 5'-phosphate phosphohydrolase, EC 3.1.3.5
   H2O + 5'-xanthylate(2-) <=> xanthosine + phosphate  (intracellular)
   Genes: MetaCyc_GHTT_558_MONOMER

50. XMP:pyrophosphate phosphoribosyltransferase, EC 2.4.2.22, 2.4.2.8
   9H-xanthine + 5-phosphoribosyl diphosphate <=> diphosphate(3-) + 5'-xanthylate(2-)  (intracellular)
   Genes: Bcell_0069 or MetaCyc_GHTT_54_MONOMER

51. IMP:diphosphate phospho-D-ribosyltransferase, EC 2.4.2.8
   hypoxanthine + 5-phosphoribosyl diphosphate <=> diphosphate(3-) + IMP(2-)  (intracellular)
   Genes: Bcell_0069 or MetaCyc_GHTT_76_MONOMER

52. IMP:NAD+ oxidoreductase, EC 1.1.1.205
   H(+) + NADH(2-) + 5'-xanthylate(2-) <=> IMP(2-) + H2O + NAD(+)  (intracellular)
   Genes: Bcell_0011 or MetaCyc_GHTT_14_MONOMER

53. Inosine 5'-triphosphate pyrophosphohydrolase, EC 3.6.1.-, 3.6.1.19, 3.6.1.8
   H2O + ITP(3-) <=> H(+) + diphosphate(3-) + IMP(2-)  (intracellular)
   Genes: Bcell_3146

54. IMP 1,2-hydrolase (decyclizing), EC 2.1.2.3, 3.5.4.10
   IMP(2-) + H2O <=> 5-formamido-1-(5-phospho-D-ribosyl)imidazole-4-carboxamide(2-)  (intracellular)
   Genes: Bcell_0423 or MetaCyc_GHTT_468_MONOMER

55. 10-Formyltetrahydrofolate:5'-phosphoribosyl-5-amino-4-imidazolecarboxamide formyltransferase, EC 2.1.2.3
   10-formyltetrahydrofolate(2-) + 5-amino-1-(5-phospho-D-ribosyl)imidazole-4-carboxamide(2-) <=> 5-formamido-1-(5-phospho-D-ribosyl)imidazole-4-carboxamide(2-) + (6S)-5,6,7,8-tetrahydrofolate  (intracellular)
   Genes: Bcell_0423 or Bcell_0422 or MetaCyc_GHTT_468_MONOMER

56. 5-formaminoimidazole-4-carboxamide-1-beta-D-ribofuranosyl 5'-monophosphate synthetase, EC 6.3.4.-
   ATP + 5-amino-1-(5-phospho-D-ribosyl)imidazole-4-carboxamide(2-) + formate <=> 5-formamido-1-(5-phospho-D-ribosyl)imidazole-4-carboxamide(2-) + ADP + phosphate  (intracellular)
   Genes: Bcell_0423

57. 10-Formyltetrahydrofolate:5'-phosphoribosylglycinamide formyltransferase, EC 2.1.2.2
   H(+) + N(2)-formyl-N(1)-(5-phospho-D-ribosyl)glycinamide(2-) + (6S)-5,6,7,8-tetrahydrofolate <=> 10-formyltetrahydrofolate(2-) + N(1)-(5-phospho-D-ribosyl)glycinamide(1-)  (intracellular)
   Genes: Bcell_0422 or Bcell_0423 or MetaCyc_GHTT_467_MONOMER

58. 5-Phospho-D-ribosylamine:glycine ligase (ADP-forming), EC 6.3.4.13
   H(+) + N(1)-(5-phospho-D-ribosyl)glycinamide(1-) + ADP + phosphate <=> glycine + ATP + 5-phosphonato-D-ribosylaminium(1-)  (intracellular)
   Genes: Bcell_0424 or MetaCyc_GHTT_469_MONOMER

59. 5-Formiminotetrahydrofolate:glycine N-formiminotransferase, EC 2.1.2.4
   glycine + 5-formimidoyltetrahydrofolate(2-) <=> N-formimidoylglycine zwitterion + (6S)-5,6,7,8-tetrahydrofolate  (intracellular)
   Genes: MetaCyc_GHTT_3750_MONOMER

60. 5'-Inosinate phosphoribohydrolase, EC 3.2.2.12
   hypoxanthine + D-ribose 5-phosphate <=> IMP(2-) + H2O  (intracellular)
   Genes: Bcell_0069

61. GMP:diphosphate 5-phospho-alpha-D-ribosyltransferase, EC 2.4.2.22, 2.4.2.7, 2.4.2.8
   guanine + 5-phosphoribosyl diphosphate <=> diphosphate(3-) + GMP(3-)  (intracellular)
   Genes: Bcell_0069 or Bcell_1507 or MetaCyc_GHTT_76_MONOMER

62. GTP diphosphohydrolase (diphosphate-forming), EC 3.5.4.25, 3.6.1.19, 3.6.1.55, 3.6.1.8, 3.6.1.9
   H2O + GTP <=> H(+) + diphosphate(3-) + GMP(3-)  (intracellular)
   Genes: Bcell_3146

63. P1,P4-bis(5'-guanosyl)-tetraphosphate guanylylhydrolase, EC 3.6.1.17
   2 H(+) + GMP(3-) + GTP <=> P(1),P(4)-bis(5'-guanosyl) tetraphosphate(4-) + H2O  (intracellular)
   Genes: MetaCyc_GHTT_2976_MONOMER

64. ATP:sulfate adenylyltransferase, EC 2.7.7.4
   H(+) + ATP + sulfate <=> diphosphate(3-) + adenosine 5'-phosphosulfate  (intracellular)
   Genes: Bcell_3353 or MetaCyc_GHTT_3441_MONOMER

65. ATP:adenylylsulfate 3'-phosphotransferase, EC 2.7.1.25
   H(+) + 3'-phosphoadenosine-5'-phosphosulfate + ADP <=> adenosine 5'-phosphosulfate + ATP  (intracellular)
   Genes: Bcell_3352 or MetaCyc_GHTT_3440_MONOMER

66. XTP pyrophosphohydrolase, EC 3.6.1.-, 3.6.1.19
   H(+) + diphosphate(3-) + 5'-xanthylate(2-) <=> XTP(3-) + H2O  (intracellular)
   Genes: Bcell_3146

67. 2'-Deoxyinosine-5'-triphosphate pyrophosphohydrolase, EC 3.6.1.-, 3.6.1.19
   dITP + H2O <=> H(+) + diphosphate(3-) + dIMP  (intracellular)
   Genes: Bcell_3146

68. 1-(5'-Phosphoribosyl)-5-amino-4-imidazolecarboxamide:pyrophosphate phosphoribosyltransferase, EC 2.4.2.7
   5-phosphoribosyl diphosphate + 5-amino-4-imidazolecarboxyamide <=> diphosphate(3-) + 5-amino-1-(5-phospho-D-ribosyl)imidazole-4-carboxamide(2-)  (intracellular)
   Genes: Bcell_1507

69. 1-(5'-Phosphoribosyl)-5-amino-4-(N-succinocarboxamide)-imidazole AMP-lyase, EC 4.3.2.2
   (2S)-2-[5-amino-1-(5-O-phosphonato-beta-D-ribosyl)imidazole-4-carboxamido]succinate <=> 5-amino-1-(5-phospho-D-ribosyl)imidazole-4-carboxamide(2-) + fumarate(2-)  (intracellular)
   Genes: Bcell_0415 or MetaCyc_GHTT_460_MONOMER

70. ATP diphosphate-lyase (cyclizing; 3',5'-cyclic-AMP-forming), EC 4.6.1.1
   ATP <=> diphosphate(3-) + 3',5'-cyclic AMP(1-)  (intracellular)
   Genes: MetaCyc_GHTT_2981_MONOMER

71. guanosine-3',5'-bis(diphosphate) 3'-diphosphohydrolase, EC 3.1.7.2
   H(+) + guanosine 3',5'-bis(diphosphate) + H2O <=> diphosphate(3-) + GDP(2-)  (intracellular)
   Genes: MetaCyc_GHTT_1573_MONOMER

72. ATP:GDP phosphotransferase, EC 2.7.4.6, 2.7.4.8
   H(+) + GTP + ADP <=> ATP + GDP(2-)  (intracellular)
   Genes: Bcell_1871 or Bcell_3224 or MetaCyc_GHTT_1943_MONOMER

73. GTP phosphohydrolase, EC 3.6.1.15, 3.6.1.3, 3.6.1.5, 3.6.5.-, 3.6.5.1, 3.6.5.2, 3.6.5.3, 3.6.5.4, 3.6.5.5, 3.6.5.6, 3.6.5.n1
   H(+) + H2O + GTP <=> H(+) + GDP(2-) + phosphate  (intracellular)
   Genes: MetaCyc_GHTT_2060_MONOMER or MetaCyc_GHTT_521_MONOMER or MetaCyc_GHTT_3506_MONOMER or MetaCyc_GHTT_1927_MONOMER or MetaCyc_GHTT_2632_MONOMER or MetaCyc_GHTT_3417_MONOMER or MetaCyc_GHTT_4271_MONOMER

74. hypoxanthine:NAD+ oxidoreductase, EC 1.1.1.204, 1.17.1.4
   H2O + hypoxanthine + NAD(+) <=> H(+) + NADH(2-) + 9H-xanthine  (intracellular)
   Genes: MetaCyc_GHTT_929_MONOMER

75. R02141, EC 3.5.2.-
   H(+) + 4-ureido-5-imidazole carboxylate <=> 9H-xanthine + H2O  (intracellular)

76. ATP:D-ribose-5-phosphate diphosphotransferase, EC 2.7.6.1
   H(+) + AMP + 5-phosphoribosyl diphosphate <=> ATP + D-ribose 5-phosphate  (intracellular)
   Genes: Bcell_0050 or MetaCyc_GHTT_57_MONOMER or MetaCyc_GHTT_2373_MONOMER

77. D-Ribose 1,5-phosphomutase, EC 5.4.2.2, 5.4.2.7
   alpha-D-ribose 1-phosphate(2-) <=> D-ribose 5-phosphate  (intracellular)
   Genes: Bcell_1788 or Bcell_3661 or MetaCyc_GHTT_1860_MONOMER

78. ADP-ribose ribophosphohydrolase, EC 3.6.1.-, 3.6.1.13, 3.6.1.21, 3.6.1.53
   H2O + ADP-D-ribose <=> 2 H(+) + AMP + D-ribose 5-phosphate  (intracellular)
   Genes: Bcell_1782

79. 1-(5-Phosphoribosyl)-5-amino-4-carboxyimidazole:L-aspartate ligase (ADP-forming), EC 6.3.2.6
   H(+) + (2S)-2-[5-amino-1-(5-O-phosphonato-beta-D-ribosyl)imidazole-4-carboxamido]succinate + ADP + phosphate <=> ATP + L-aspartate(1-) + 5-amino-1-(5-phosphonato-D-ribosyl)imidazole-4-carboxylate  (intracellular)
   Genes: Bcell_0416 or MetaCyc_GHTT_461_MONOMER

80. 5-carboxyamino-1-(5-phospho-D-ribosyl)imidazole carboxymutase, EC 5.4.99.18
   5-amino-1-(5-phosphonato-D-ribosyl)imidazole-4-carboxylate <=> 5-carboxylatoamino-1-(5-O-phosphonato-D-ribosyl)imidazole(3-)  (intracellular)
   Genes: Bcell_0413 or MetaCyc_GHTT_458_MONOMER

81. ATP:ADP phosphatransferase, EC 2.4.2.12, 2.7.4.6, 3.6.4.10
   ATP + ADP <=> ATP + ADP  (intracellular)
   Genes: Bcell_1871 or Bcell_3224

82. ATP:AMP phosphotransferase, EC 2.7.4.3
   AMP + ATP <=> 2 ADP  (intracellular)
   Genes: Bcell_0143 or MetaCyc_GHTT_167_MONOMER

83. ATP:IDP phosphotransferase, EC 2.7.4.6
   H(+) + ATP + IDP <=> ITP(3-) + ADP  (intracellular)
   Genes: Bcell_1871

84. guanosine 3'-diphosphate 5'-triphosphate 5'-phosphohydrolase, EC 3.6.1.11, 3.6.1.40
   2 H(+) + guanosine 3',5'-bis(diphosphate) + phosphate <=> H(+) + guanosine 3'-diphosphate 5'-triphosphate + H2O  (intracellular)
   Genes: Bcell_1631 or MetaCyc_GHTT_1697_MONOMER

85. ATP:GTP 3'-diphosphotransferase, EC 2.7.6.5
   H(+) + AMP + guanosine 3'-diphosphate 5'-triphosphate <=> ATP + GTP  (intracellular)
   Genes: Bcell_1508 or Bcell_2893 or MetaCyc_GHTT_1573_MONOMER

86. 2',3'-Cyclic GMP 3'-nucleotidohydrolase, EC 3.1.4.16
   H2O + 2',3'-cyclic GMP <=> H(+) + 3'-GMP  (intracellular)
   Genes: Bcell_0513

87. 2',3'-Cyclic AMP 3'-nucleotidohydrolase, EC 3.1.4.16
   H2O + 2',3'-cyclic AMP <=> H(+) + 3'-AMP  (intracellular)
   Genes: Bcell_0513

88. ATP:dIDP phosphotransferase, EC 2.7.4.6
   dIDP + ATP <=> dITP + ADP  (intracellular)
   Genes: Bcell_1871

89. ATP:adenosine 5'-phosphotransferase, EC 2.7.1.20, 2.7.1.74
   H(+) + AMP + ADP <=> adenosine + ATP  (intracellular)
   Genes: Bcell_1938

90. Adenosine:phosphate alpha-D-ribosyltransferase, EC 2.4.2.1, 2.4.2.28
   adenosine + phosphate <=> adenine + alpha-D-ribose 1-phosphate(2-)  (intracellular)
   Genes: Bcell_1552 or Bcell_1789 or Bcell_1790 or MetaCyc_GHTT_1618_MONOMER

91. Adenosine ribohydrolase, EC 3.2.2.1, 3.2.2.7, 3.2.2.8
   H2O + adenosine <=> adenine + beta-D-ribose  (intracellular)
   Genes: Bcell_1552 or Bcell_1789 or Bcell_1790

92. guanosine:phosphate alpha-D-ribosyltransferase, EC 2.4.2.1, 2.4.2.15
   guanine + alpha-D-ribose 1-phosphate(2-) <=> guanosine + phosphate  (intracellular)
   Genes: Bcell_1552 or Bcell_1789 or Bcell_1790

93. Adenosine 5'-monophosphate phosphohydrolase, EC 3.1.3.1, 3.1.3.2, 3.1.3.31, 3.1.3.5, 3.1.3.6, 3.6.1.11, 3.6.1.5, 3.6.1.9
   adenosine + phosphate <=> AMP + H2O  (intracellular)
   Genes: Bcell_1938

94. ATP phosphohydrolase, EC 3.6.3.6
   H2O + ATP <=> H(+) + ADP + phosphate  (intracellular)
   Genes: MetaCyc_GHTT_219_MONOMER or MetaCyc_GHTT_350_MONOMER or MetaCyc_GHTT_445_MONOMER or MetaCyc_GHTT_797_MONOMER or MetaCyc_GHTT_1187_MONOMER or MetaCyc_GHTT_2070_MONOMER or MetaCyc_GHTT_2581_MONOMER or MetaCyc_GHTT_2961_MONOMER or MetaCyc_GHTT_3137_MONOMER or MetaCyc_GHTT_3173_MONOMER or MetaCyc_GHTT_3417_MONOMER or MetaCyc_GHTT_4229_MONOMER or MetaCyc_GHTT_4351_MONOMER or MetaCyc_GHTT_77_MONOMER or MetaCyc_GHTT_415_MONOMER

95. Allantoin amidohydrolase, EC 3.5.2.5
   H2O + Allantoin <=> H(+) + allantoate  (intracellular)
   Genes: Bcell_3742

96. (S)(+)-Allantoin racemase, EC 5.1.99.3
   Allantoin <=> Allantoin  (intracellular)
   Genes: Bcell_3746

Genes: Bcell_3224, Bcell_1871, MetaCyc_GHTT_3312_MONOMER, Bcell_0050, MetaCyc_GHTT_57_MONOMER, MetaCyc_GHTT_2373_MONOMER, Bcell_1788, Bcell_3661, MetaCyc_GHTT_1860_MONOMER, Bcell_1691, Bcell_4190, Bcell_4191, MetaCyc_GHTT_4299_MONOMER, MetaCyc_GHTT_4300_MONOMER, Bcell_3741, Bcell_0420, MetaCyc_GHTT_465_MONOMER, Bcell_0424, MetaCyc_GHTT_469_MONOMER, Bcell_0422, Bcell_0423, MetaCyc_GHTT_467_MONOMER, Bcell_0421, MetaCyc_GHTT_466_MONOMER, MetaCyc_GHTT_468_MONOMER, Bcell_0415, MetaCyc_GHTT_460_MONOMER, Bcell_0416, MetaCyc_GHTT_461_MONOMER, Bcell_2450, Bcell_0108, Bcell_0109, Bcell_0150, Bcell_2556, Bcell_4111, Bcell_4189, Bcell_0002, Bcell_0023, Bcell_0032, Bcell_1579, Bcell_2014, Bcell_2461, Bcell_3214, Bcell_3230, MetaCyc_GHTT_1943_MONOMER, Bcell_0143, MetaCyc_GHTT_167_MONOMER, Bcell_4308, MetaCyc_GHTT_4422_MONOMER, Bcell_1507, MetaCyc_GHTT_1572_MONOMER, Bcell_1552, Bcell_1789, Bcell_1790, MetaCyc_GHTT_1618_MONOMER, Bcell_0427, Bcell_2007, MetaCyc_GHTT_472_MONOMER, MetaCyc_GHTT_2079_MONOMER, Bcell_2802, MetaCyc_GHTT_2888_MONOMER, Bcell_0011, MetaCyc_GHTT_14_MONOMER, Bcell_0403, MetaCyc_GHTT_448_MONOMER, MetaCyc_GHTT_82_MONOMER, Bcell_0069, MetaCyc_GHTT_76_MONOMER, MetaCyc_GHTT_54_MONOMER, Bcell_2557, MetaCyc_GHTT_3868_MONOMER, MetaCyc_GHTT_2641_MONOMER, Bcell_3742, Bcell_3746, Bcell_1631, MetaCyc_GHTT_1697_MONOMER, Bcell_1508, Bcell_2893, MetaCyc_GHTT_1573_MONOMER, Bcell_3353, MetaCyc_GHTT_3441_MONOMER, Bcell_3352, MetaCyc_GHTT_3440_MONOMER, Bcell_0417, Bcell_0418, Bcell_0419, MetaCyc_GHTT_462_MONOMER, MetaCyc_GHTT_463_MONOMER, MetaCyc_GHTT_464_MONOMER, Bcell_3146, Bcell_0513, Bcell_1939, Bcell_1938, Bcell_1782, Bcell_0414, MetaCyc_GHTT_459_MONOMER, Bcell_0413, MetaCyc_GHTT_458_MONOMER, MetaCyc_GHTT_2976_MONOMER, MetaCyc_GHTT_2981_MONOMER, MetaCyc_GHTT_929_MONOMER, MetaCyc_GHTT_3750_MONOMER, MetaCyc_GHTT_2060_MONOMER, MetaCyc_GHTT_521_MONOMER, MetaCyc_GHTT_3506_MONOMER, MetaCyc_GHTT_1927_MONOMER, MetaCyc_GHTT_2632_MONOMER, MetaCyc_GHTT_3417_MONOMER, MetaCyc_GHTT_4271_MONOMER, MetaCyc_GHTT_219_MONOMER, MetaCyc_GHTT_350_MONOMER, MetaCyc_GHTT_445_MONOMER, MetaCyc_GHTT_797_MONOMER, MetaCyc_GHTT_1187_MONOMER, MetaCyc_GHTT_2070_MONOMER, MetaCyc_GHTT_2581_MONOMER, MetaCyc_GHTT_2961_MONOMER, MetaCyc_GHTT_3137_MONOMER, MetaCyc_GHTT_3173_MONOMER, MetaCyc_GHTT_4229_MONOMER, MetaCyc_GHTT_4351_MONOMER, MetaCyc_GHTT_77_MONOMER, MetaCyc_GHTT_415_MONOMER, MetaCyc_GHTT_1981_MONOMER, MetaCyc_GHTT_558_MONOMER

Subsystem: Purine metabolism